# Microbial metabolism in diverse environments - Brucella abortus 63 75 (part 2 of 2)
KEGG pathway babt01120
Organism: Brucella abortus 63 75 (Prokaryotes > Bacteria > Alphaproteobacteria > Brucella)
Genes are placed on KEGG's reference pathway by orthology. The organism may not use every step.

## Further reactions
Pyruvate + Succinate semialdehyde <=> 2,4-Dihydroxyhept-2-enedioate. Succinate semialdehyde + Pyruvate <=> 2,4-Dihydroxyhept-2-enedioate (R01647, EC 4.1.2.52). Catalysed by 4-hydroxy-2-oxoheptanedioate aldolase: hpaI (DK49_3159), DK49_616.
Succinate semialdehyde <=> Succinate. Succinate semialdehyde + NAD+ + H2O <=> Succinate + NADH + H+ (R00713, EC 1.2.1.16). Catalysed by succinate-semialdehyde dehydrogenase / glutarate-semialdehyde dehydrogenase: DK49_1369, DK49_2461, DK49_3074.
Succinate semialdehyde <=> Succinate. Succinate semialdehyde + NADP+ + H2O <=> Succinate + NADPH + H+ (R00714, EC 1.2.1.16, 1.2.1.79). Catalysed by succinate-semialdehyde dehydrogenase / glutarate-semialdehyde dehydrogenase: DK49_1369, DK49_2461, DK49_3074.
(S)-3-Hydroxybutanoyl-CoA <=> Acetoacetyl-CoA. (S)-3-Hydroxybutanoyl-CoA + NADP+ <=> Acetoacetyl-CoA + NADPH + H+ (R01976, EC 1.1.1.157). Catalysed by 3-hydroxybutyryl-CoA dehydrogenase: DK49_1662, DK49_2320, DK49_3085.
L-Glutamate <=> L-Glutamine. 2 L-Glutamate + NADP+ <=> L-Glutamine + 2-Oxoglutarate + NADPH + H+ (R00114, EC 1.4.1.13). Catalysed by glutamate synthase (NADPH) large chain: DK49_2162; glutamate synthase (NADPH) small chain: gltD.
L-Glutamate <=> 2-Oxoglutarate. L-Glutamate + NAD+ + H2O <=> 2-Oxoglutarate + Ammonia + NADH + H+ (R00243, EC 1.4.1.2). Catalysed by glutamate dehydrogenase: DK49_1524.
2-Oxoglutarate <=> Succinyl-CoA. 2-Oxoglutarate + CoA + NAD+ <=> Succinyl-CoA + CO2 + NADH + H+ (R08549, EC 1.2.1.105). Catalysed by 2-oxoglutarate dehydrogenase E1 component: sucA (DK49_1624); dihydrolipoyl dehydrogenase: lpdA; 2-oxoglutarate dehydrogenase E2 component (dihydrolipoamide succinyltransferase): sucB (DK49_1623).
L-Glutamate <=> 4-Aminobutanoate. L-Glutamate <=> 4-Aminobutanoate + CO2 (R00261, EC 4.1.1.15). Catalysed by glutamate decarboxylase: DK49_2422.
4-Aminobutanoate <=> Succinate semialdehyde. 4-Aminobutanoate + Pyruvate <=> Succinate semialdehyde + L-Alanine (R10178, EC 2.6.1.96). Catalysed by 4-aminobutyrate---pyruvate transaminase: DK49_2054.
L-Glutamate <=> L-Glutamyl-tRNA(Glu). tRNA(Glu) + L-Glutamate + ATP <=> L-Glutamyl-tRNA(Glu) + Diphosphate + AMP (R05578, EC 6.1.1.17). Catalysed by glutamyl-tRNA synthetase: gltX (DK49_778), gltX (DK49_908).
(S)-4-Amino-5-oxopentanoate <=> 5-Aminolevulinate. 5-Aminolevulinate <=> (S)-4-Amino-5-oxopentanoate (R02272, EC 5.4.3.8). Catalysed by glutamate-1-semialdehyde 2,1-aminomutase: DK49_3107.
5-Aminolevulinate <=> Porphobilinogen. 2 5-Aminolevulinate <=> Porphobilinogen + 2 H2O (R00036, EC 4.2.1.24). Catalysed by porphobilinogen synthase: hemB (DK49_535).
Porphobilinogen <=> Hydroxymethylbilane. 4 Porphobilinogen + H2O <=> Hydroxymethylbilane + 4 Ammonia (R00084, EC 2.5.1.61). Catalysed by hydroxymethylbilane synthase: hemC (DK49_1588).
Hydroxymethylbilane <=> Uroporphyrinogen III. Hydroxymethylbilane <=> Uroporphyrinogen III + H2O (R03165, EC 4.2.1.75). Catalysed by uroporphyrinogen-III synthase: DK49_1587.
Uroporphyrinogen III <=> Precorrin 2. 2 S-Adenosyl-L-methionine + Uroporphyrinogen III <=> 2 S-Adenosyl-L-homocysteine + Precorrin 2 (R03194, EC 2.1.1.107). Catalysed by uroporphyrin-III C-methyltransferase / precorrin-2 dehydrogenase / sirohydrochlorin ferrochelatase: cobA (DK49_2043); uroporphyrin-III C-methyltransferase: cobA (DK49_1049).
Precorrin 2 <=> Sirohydrochlorin. Precorrin 2 + NAD+ <=> Sirohydrochlorin + NADH + H+ (R03947, EC 1.3.1.76). Catalysed by uroporphyrin-III C-methyltransferase / precorrin-2 dehydrogenase / sirohydrochlorin ferrochelatase: cobA.
Isocitrate <=> Glyoxylate. Isocitrate <=> Succinate + Glyoxylate (R00479, EC 4.1.3.1). Catalysed by isocitrate/methylisocitrate lyase: aceA (DK49_1339).
3-Phospho-D-glycerate <=> 3-Phosphonooxypyruvate. 3-Phospho-D-glycerate + NAD+ <=> 3-Phosphonooxypyruvate + NADH + H+ (R01513, EC 1.1.1.95). Catalysed by D-3-phosphoglycerate dehydrogenase / 2-oxoglutarate reductase: serA (DK49_1409), DK49_2494.
Glycerone phosphate <=> Methylglyoxal. Glycerone phosphate <=> Methylglyoxal + Orthophosphate (R01016, EC 4.2.3.3). Catalysed by methylglyoxal synthase: mgsA (DK49_3048).
D-Fructose 6-phosphate <=> D-Erythrose 4-phosphate. D-Fructose 6-phosphate + Orthophosphate <=> Acetyl phosphate + D-Erythrose 4-phosphate + H2O (R00761, EC 4.1.2.22). Catalysed by xylulose-5-phosphate/fructose-6-phosphate phosphoketolase: DK49_2447.
D-Ribose 5-phosphate <=> 5-Phospho-alpha-D-ribose 1-diphosphate. ATP + D-Ribose 5-phosphate <=> AMP + 5-Phospho-alpha-D-ribose 1-diphosphate (R01049, EC 2.7.6.1). Catalysed by ribose-phosphate pyrophosphokinase: prs (DK49_1263).
D-Lysine <=> 6-Amino-2-oxohexanoate. D-Lysine + 2-Oxo acid <=> 6-Amino-2-oxohexanoate + D-Amino acid (R02851, EC 2.6.1.21). Catalysed by D-alanine transaminase: DK49_2938.
L-Serine <=> O-Acetyl-L-serine. L-Serine + Acetyl-CoA <=> O-Acetyl-L-serine + CoA (R00586, EC 2.3.1.30). Catalysed by serine O-acetyltransferase: cysE (DK49_1016).
Hydrogen sulfide + O-Acetyl-L-serine <=> Acetate + L-Cysteine. O-Acetyl-L-serine + Hydrogen sulfide <=> L-Cysteine + Acetate (R00897, EC 2.5.1.47). Catalysed by cysteine synthase: cysK (DK49_1661), DK49_813.
L-Serine <=> 5,10-Methylenetetrahydromethanopterin. L-Serine + 5,6,7,8-Tetrahydromethanopterin <=> 5,10-Methylenetetrahydromethanopterin + Glycine + H2O (R09099, EC 2.1.2.1). Catalysed by glycine hydroxymethyltransferase: DK49_540.
2-Phospho-D-glycerate <=> 3-Phospho-D-glycerate (R01518, EC 5.4.2.11). Catalysed by 2,3-bisphosphoglycerate-dependent phosphoglycerate mutase: gpm1 (DK49_3052).
alpha-D-Glucose 6-phosphate <=> beta-D-Fructose 6-phosphate (R02740, EC 5.3.1.9). Catalysed by glucose-6-phosphate isomerase: DK49_99.
3-Fumarylpyruvate <=> Fumarate + Pyruvate. 3-Fumarylpyruvate + H2O <=> Fumarate + Pyruvate (R01085, EC 3.7.1.20). Catalysed by fumarylpyruvate hydrolase: DK49_1931.
4-Hydroxybenzoate <=> Phenol. 4-Hydroxybenzoate <=> Phenol + CO2 (R01238, EC 4.1.1.61). Catalysed by flavin prenyltransferase: DK49_2382.
3,4-Dihydroxybenzoate <=> 3-Carboxy-cis,cis-muconate. 3,4-Dihydroxybenzoate + Oxygen <=> 3-Carboxy-cis,cis-muconate (R01631, EC 1.13.11.3). Catalysed by protocatechuate 3,4-dioxygenase, alpha subunit: pcaG (DK49_2673); protocatechuate 3,4-dioxygenase, beta subunit: pcaH (DK49_2672).
4-Hydroxybenzoate <=> 3,4-Dihydroxybenzoate. 4-Hydroxybenzoate + Oxygen + NADPH + H+ <=> 3,4-Dihydroxybenzoate + NADP+ + H2O (R01298, EC 1.14.13.2). Catalysed by p-hydroxybenzoate 3-monooxygenase: pobA (DK49_2667).
2,3-Dihydroxytoluene <=> 2-Hydroxy-6-keto-2,4-heptadienoate. 2,3-Dihydroxytoluene + Oxygen <=> 2-Hydroxy-6-keto-2,4-heptadienoate (R04089, EC 1.13.11.2). Catalysed by catechol 2,3-dioxygenase: DK49_618.
S-(Hydroxymethyl)glutathione <=> S-Formylglutathione. S-(Hydroxymethyl)glutathione + NAD+ <=> S-Formylglutathione + NADH + H+ (R06983, EC 1.1.1.284). Catalysed by S-(hydroxymethyl)glutathione dehydrogenase / alcohol dehydrogenase: DK49_1996.
S-Formylglutathione <=> Formate. S-Formylglutathione + H2O <=> Formate + Glutathione (R00527, EC 3.1.2.12). Catalysed by S-formylglutathione hydrolase: fghA (DK49_1992).
2-Dehydro-3-deoxy-D-gluconate <=> (4S)-4,6-Dihydroxy-2,5-dioxohexanoate. 2-Dehydro-3-deoxy-D-gluconate + NAD+ <=> (4S)-4,6-Dihydroxy-2,5-dioxohexanoate + NADH + H+ (R01542, EC 1.1.1.127). Catalysed by 2-dehydro-3-deoxy-D-gluconate 5-dehydrogenase: DK49_2981.
L-Aspartate 4-semialdehyde <=> (2S,4S)-4-Hydroxy-2,3,4,5-tetrahydrodipicolinate. L-Aspartate 4-semialdehyde + Pyruvate <=> (2S,4S)-4-Hydroxy-2,3,4,5-tetrahydrodipicolinate + H2O (R10147, EC 4.3.3.7). Catalysed by 4-hydroxy-tetrahydrodipicolinate synthase: DK49_2468, dapA (DK49_429).
2-Oxohept-3-enedioate <=> 2,4-Dihydroxyhept-2-enedioate. 2-Oxohept-3-enedioate + H2O <=> 2,4-Dihydroxyhept-2-enedioate (R04132, EC 4.2.1.-). Catalysed by 2-oxo-hept-3-ene-1,7-dioate hydratase: hpaH (DK49_3160).
3-Hydroxypimeloyl-CoA <=> 3-Oxopimeloyl-CoA. 3-Hydroxypimeloyl-CoA + NAD+ <=> 3-Oxopimeloyl-CoA + NADH + H+ (R05305, EC 1.1.1.35). Catalysed by 3-hydroxyacyl-CoA dehydrogenase / enoyl-CoA hydratase / 3-hydroxybutyryl-CoA epimerase: DK49_2808.
Xanthine <=> Urate. Xanthine + NAD+ + H2O <=> Urate + NADH + H+ (R02103, EC 1.17.1.4). Catalysed by xanthine dehydrogenase small subunit: xdhA (DK49_157); xanthine dehydrogenase large subunit: xdhB (DK49_158).
5-Hydroxyisourate <=> 5-Hydroxy-2-oxo-4-ureido-2,5-dihydro-1H-imidazole-5-carboxylate. 5-Hydroxyisourate + H2O <=> 5-Hydroxy-2-oxo-4-ureido-2,5-dihydro-1H-imidazole-5-carboxylate (R06601, EC 3.5.2.17). Catalysed by 5-hydroxyisourate hydrolase: uraH (DK49_302).
(S)-Allantoin <=> Allantoate. (S)-Allantoin + H2O <=> Allantoate (R02425, EC 3.5.2.5). Catalysed by allantoinase: uraD (DK49_155).
Urea <=> HCO3- + Ammonia. Urea + 2 H2O <=> HCO3- + 2 Ammonia (R13420, EC 3.5.1.5). Catalysed by urease subunit alpha: ureC (DK49_1105), ureC (DK49_83); urease subunit beta: ureB (DK49_1104), ureB1 (DK49_82); urease subunit gamma: ureA (DK49_1103), ureA1 (DK49_80).
Ammonia <=> L-Glutamine. ATP + L-Glutamate + Ammonia <=> ADP + Orthophosphate + L-Glutamine (R00253, EC 6.3.1.2). Catalysed by glutamine synthetase: DK49_2751, DK49_2782, glnA (DK49_766).
(S)-Ureidoglycine <=> (S)-Ureidoglycolate. (S)-Ureidoglycine + H2O <=> (S)-Ureidoglycolate + Ammonia (R05554, EC 3.5.3.26). Catalysed by (S)-ureidoglycine aminohydrolase: DK49_154.
Acrylic acid <=> Acrylamide. Acrylic acid + Ammonia <=> Acrylamide + H2O (R05551, EC 3.5.1.4). Catalysed by amidase: DK49_2205, DK49_3101.
3'-Phosphoadenylyl sulfate <=> Adenylyl sulfate. 3'-Phosphoadenylyl sulfate + H2O <=> Adenylyl sulfate + Orthophosphate (R00508, EC 3.1.3.7). Catalysed by 3'(2'), 5'-bisphosphate nucleotidase: cysQ (DK49_2057).
O-Succinyl-L-homoserine + Hydrogen sulfide <=> L-Homocysteine + Succinate (R01288, EC 2.5.1.-). Catalysed by O-succinylhomoserine sulfhydrylase: metZ (DK49_117).
3-Oxoadipate <=> 3-Oxoadipyl-CoA. Succinyl-CoA + 3-Oxoadipate <=> Succinate + 3-Oxoadipyl-CoA (R02990, EC 2.8.3.6). Catalysed by 3-oxoadipate CoA-transferase, alpha subunit: DK49_2664; 3-oxoadipate CoA-transferase, beta subunit: DK49_2663.
Thiosulfate <=> Sulfite. Thiosulfate + Cyanide ion <=> Sulfite + Thiocyanate (R01931, EC 2.8.1.1). Catalysed by thiosulfate/3-mercaptopyruvate sulfurtransferase: DK49_815.
D-Glucose 1-phosphate <=> UDP-glucose. UTP + D-Glucose 1-phosphate <=> Diphosphate + UDP-glucose (R00289, EC 2.7.7.9). Catalysed by UTP--glucose-1-phosphate uridylyltransferase: galU (DK49_2179).
UDP-glucose <=> UDP-glucuronate. UDP-glucose + H2O + 2 NAD+ <=> UDP-glucuronate + 2 NADH + 2 H+ (R00286, EC 1.1.1.22). Catalysed by UDPglucose 6-dehydrogenase: DK49_2576.
O-Phospho-L-serine <=> L-Serine. O-Phospho-L-serine + H2O <=> L-Serine + Orthophosphate (R00582, EC 3.1.3.3). Catalysed by phosphoserine phosphatase: serB (DK49_1135).
Ethanol <=> Acetaldehyde. Ethanol + NAD+ <=> Acetaldehyde + NADH + H+ (R00754, EC 1.1.1.1). Catalysed by alcohol dehydrogenase: DK49_2752, DK49_622; S-(hydroxymethyl)glutathione dehydrogenase / alcohol dehydrogenase: DK49_1996; alcohol dehydrogenase, propanol-preferring: DK49_2066, DK49_825.
D-Fructose 1-phosphate <=> Glycerone phosphate. D-Fructose 1-phosphate <=> Glycerone phosphate + D-Glyceraldehyde (R02568, EC 4.1.2.13). Catalysed by fructose-bisphosphate aldolase, class II: fba.
alpha-D-Glucose <=> beta-D-Glucose (R01602, EC 5.1.3.3). Catalysed by aldose 1-epimerase: galm (DK49_628).
beta-D-Glucose <=> beta-D-Glucose 6-phosphate. ATP + beta-D-Glucose <=> ADP + beta-D-Glucose 6-phosphate (R01600, EC 2.7.1.2). Catalysed by glucokinase: glk (DK49_3049).
alpha-D-Glucose <=> alpha-D-Glucose 6-phosphate. ATP + alpha-D-Glucose <=> ADP + alpha-D-Glucose 6-phosphate (R01786, EC 2.7.1.2). Catalysed by glucokinase: glk.
D-Glucose 1-phosphate <=> alpha-D-Glucose 6-phosphate (R00959, EC 5.4.2.2). Catalysed by phosphoglucomutase: pgm (DK49_1927).
Butanoyl-CoA <=> Crotonoyl-CoA. Butanoyl-CoA + FAD <=> FADH2 + Crotonoyl-CoA (R01175, EC 1.3.8.1). Catalysed by butyryl-CoA dehydrogenase: DK49_2487.
myo-Inositol <=> 2,4,6/3,5-Pentahydroxycyclohexanone. myo-Inositol + NAD+ <=> 2,4,6/3,5-Pentahydroxycyclohexanone + NADH + H+ (R01183, EC 1.1.1.18). Catalysed by myo-inositol 2-dehydrogenase / D-chiro-inositol 1-dehydrogenase: idhA (DK49_2732).
2,4,6/3,5-Pentahydroxycyclohexanone <=> 3D-3,5/4-Trihydroxycyclohexane-1,2-dione. 2,4,6/3,5-Pentahydroxycyclohexanone <=> 3D-3,5/4-Trihydroxycyclohexane-1,2-dione + H2O (R02782, EC 4.2.1.44). Catalysed by inosose dehydratase: DK49_2736.
3D-3,5/4-Trihydroxycyclohexane-1,2-dione <=> 5-Deoxy-D-glucuronate. 3D-3,5/4-Trihydroxycyclohexane-1,2-dione + H2O <=> 5-Deoxy-D-glucuronate (R08603, EC 3.7.1.22). Catalysed by 3D-(3,5/4)-trihydroxycyclohexane-1,2-dione acylhydrolase (decyclizing): DK49_2735.
5-Deoxy-D-glucuronate <=> 2-Deoxy-5-keto-D-gluconic acid (R08503, EC 5.3.1.30). Catalysed by 5-deoxy-glucuronate isomerase: DK49_2737.
2-Deoxy-5-keto-D-gluconic acid <=> 2-Deoxy-5-keto-D-gluconic acid 6-phosphate. 2-Deoxy-5-keto-D-gluconic acid + ATP <=> 2-Deoxy-5-keto-D-gluconic acid 6-phosphate + ADP (R05661, EC 2.7.1.92). Catalysed by 5-dehydro-2-deoxygluconokinase: DK49_2734.
D-Glucuronate <=> D-Fructuronate (R01482, EC 5.3.1.12). Catalysed by glucuronate isomerase: DK49_2826, uxaC.
Pyridoxamine <=> Pyridoxal. Pyridoxamine + H2O + Oxygen <=> Pyridoxal + Ammonia + Hydrogen peroxide (R01710, EC 1.4.3.5). Catalysed by pyridoxamine 5'-phosphate oxidase: pdxH (DK49_216).
Pyridoxine <=> Pyridoxal. Pyridoxine + Oxygen <=> Pyridoxal + Hydrogen peroxide (R01711, EC 1.4.3.5). Catalysed by pyridoxamine 5'-phosphate oxidase: pdxH.
L-Homoserine <=> O-Phospho-L-homoserine. ATP + L-Homoserine <=> ADP + O-Phospho-L-homoserine (R01771, EC 2.7.1.39). Catalysed by homoserine kinase type II: thrB (DK49_271).
O-Phospho-L-homoserine <=> L-Threonine. O-Phospho-L-homoserine + H2O <=> L-Threonine + Orthophosphate (R01466, EC 4.2.3.1). Catalysed by threonine synthase: thrC (DK49_279).
L-Threonine <=> Glycine. L-Threonine <=> Glycine + Acetaldehyde (R00751, EC 4.1.2.48). Catalysed by threonine aldolase: psald (DK49_2161).
L-Homoserine <=> L-Aspartate 4-semialdehyde. L-Homoserine + NAD+ <=> L-Aspartate 4-semialdehyde + NADH + H+ (R01773, EC 1.1.1.3). Catalysed by homoserine dehydrogenase: DK49_1026.
L-Homoserine <=> L-Aspartate 4-semialdehyde. L-Homoserine + NADP+ <=> L-Aspartate 4-semialdehyde + NADPH + H+ (R01775, EC 1.1.1.3). Catalysed by homoserine dehydrogenase: DK49_1026.
L-Homoserine <=> O-Succinyl-L-homoserine. Succinyl-CoA + L-Homoserine <=> CoA + O-Succinyl-L-homoserine (R01777, EC 2.3.1.46). Catalysed by homoserine O-succinyltransferase/O-acetyltransferase: metA (DK49_2525).
D-Mannonate <=> D-Fructuronate. D-Mannonate + NAD+ <=> D-Fructuronate + NADH + H+ (R02454, EC 1.1.1.57). Catalysed by fructuronate reductase: DK49_2825.
N-Succinyl-LL-2,6-diaminoheptanedioate <=> LL-2,6-Diaminoheptanedioate. N-Succinyl-LL-2,6-diaminoheptanedioate + H2O <=> Succinate + LL-2,6-Diaminoheptanedioate (R02734, EC 3.5.1.18). Catalysed by succinyl-diaminopimelate desuccinylase: dapE (DK49_3032).
LL-2,6-Diaminoheptanedioate <=> meso-2,6-Diaminoheptanedioate (R02735, EC 5.1.1.7). Catalysed by diaminopimelate epimerase: dapF (DK49_1630).
meso-2,6-Diaminoheptanedioate <=> L-Lysine. meso-2,6-Diaminoheptanedioate <=> L-Lysine + CO2 (R00451, EC 4.1.1.20). Catalysed by diaminopimelate decarboxylase: lysA (DK49_1676).
4-Hydroxy-3-methoxy-benzaldehyde <=> Vanillate. 4-Hydroxy-3-methoxy-benzaldehyde + NAD+ + H2O <=> Vanillate + NADH + H+ (R05699, EC 1.2.1.67). Catalysed by vanillin dehydrogenase: DK49_175.
L-Fuculose 1-phosphate <=> (S)-Lactaldehyde + Glycerone phosphate. L-Fuculose 1-phosphate <=> Glycerone phosphate + (S)-Lactaldehyde (R02262, EC 4.1.2.17). Catalysed by L-fuculose-phosphate aldolase: DK49_3109.
2-Carboxy-2,5-dihydro-5-oxofuran-2-acetate <=> 3-Carboxy-cis,cis-muconate (R03307, EC 5.5.1.2). Catalysed by 3-carboxy-cis,cis-muconate cycloisomerase: pcaB (DK49_2674).
2-Carboxy-2,5-dihydro-5-oxofuran-2-acetate <=> 2-Oxo-2,3-dihydrofuran-5-acetate. 2-Carboxy-2,5-dihydro-5-oxofuran-2-acetate <=> 2-Oxo-2,3-dihydrofuran-5-acetate + CO2 (R03470, EC 4.1.1.44). Catalysed by 4-carboxymuconolactone decarboxylase: pcaC (DK49_2670).
3-Hydroxy-3-(4-methylpent-3-en-1-yl)glutaryl-CoA <=> 7-Methyl-3-oxo-6-octenoyl-CoA. 3-Hydroxy-3-(4-methylpent-3-en-1-yl)glutaryl-CoA <=> 7-Methyl-3-oxo-6-octenoyl-CoA + Acetate (R08090, EC 4.1.3.4). Catalysed by hydroxymethylglutaryl-CoA lyase: DK49_1886.
(2E)-5-Methylhexa-2,4-dienoyl-CoA <=> 3-Hydroxy-5-methylhex-4-enoyl-CoA. (2E)-5-Methylhexa-2,4-dienoyl-CoA + H2O <=> 3-Hydroxy-5-methylhex-4-enoyl-CoA (R08093, EC 4.2.1.17). Catalysed by enoyl-CoA hydratase: DK49_1871, DK49_3086; 3-hydroxyacyl-CoA dehydrogenase / enoyl-CoA hydratase / 3-hydroxybutyryl-CoA epimerase: DK49_2808.
3-Hydroxy-5-methylhex-4-enoyl-CoA <=> 5-Methyl-3-oxo-4-hexenoyl-CoA. 3-Hydroxy-5-methylhex-4-enoyl-CoA + NAD+ <=> 5-Methyl-3-oxo-4-hexenoyl-CoA + NADH + H+ (R08094, EC 1.1.1.35). Catalysed by 3-hydroxyacyl-CoA dehydrogenase / enoyl-CoA hydratase / 3-hydroxybutyryl-CoA epimerase: DK49_2808.
O-Phospho-L-serine <=> 3-Phosphonooxypyruvate. O-Phospho-L-serine + 2-Oxoglutarate <=> 3-Phosphonooxypyruvate + L-Glutamate (R04173, EC 2.6.1.52). Catalysed by phosphoserine aminotransferase: DK49_1410.
2,3,4,5-Tetrahydrodipicolinate <=> (2S,4S)-4-Hydroxy-2,3,4,5-tetrahydrodipicolinate. 2,3,4,5-Tetrahydrodipicolinate + NAD+ + H2O <=> (2S,4S)-4-Hydroxy-2,3,4,5-tetrahydrodipicolinate + NADH + H+ (R04198, EC 1.17.1.8). Catalysed by 4-hydroxy-tetrahydrodipicolinate reductase: dapB (DK49_3051).
2,3,4,5-Tetrahydrodipicolinate <=> (2S,4S)-4-Hydroxy-2,3,4,5-tetrahydrodipicolinate. 2,3,4,5-Tetrahydrodipicolinate + NADP+ + H2O <=> (2S,4S)-4-Hydroxy-2,3,4,5-tetrahydrodipicolinate + NADPH + H+ (R04199, EC 1.17.1.8). Catalysed by 4-hydroxy-tetrahydrodipicolinate reductase: dapB.
2,3,4,5-Tetrahydrodipicolinate <=> N-Succinyl-2-L-amino-6-oxoheptanedioate. Succinyl-CoA + 2,3,4,5-Tetrahydrodipicolinate + H2O <=> CoA + N-Succinyl-2-L-amino-6-oxoheptanedioate (R04365, EC 2.3.1.117). Catalysed by 2,3,4,5-tetrahydropyridine-2,6-dicarboxylate N-succinyltransferase: dapD (DK49_3030).
N-Succinyl-LL-2,6-diaminoheptanedioate <=> N-Succinyl-2-L-amino-6-oxoheptanedioate. N-Succinyl-LL-2,6-diaminoheptanedioate + 2-Oxoglutarate <=> N-Succinyl-2-L-amino-6-oxoheptanedioate + L-Glutamate (R04475, EC 2.6.1.17). Catalysed by acetylornithine/N-succinyldiaminopimelate aminotransferase: argD (DK49_113).
3-Sulfocatechol <=> 2-Hydroxymuconate. 3-Sulfocatechol + Oxygen + H2O <=> 2-Hydroxymuconate + Sulfite (R07795, EC 1.13.11.2). Catalysed by catechol 2,3-dioxygenase: DK49_618.
Chloroacetaldehyde <=> Chloroacetic acid. Chloroacetaldehyde + NAD+ + H2O <=> Chloroacetic acid + NADH + H+ (R05286, EC 1.2.1.3). Catalysed by aldehyde dehydrogenase (NAD+): DK49_2065, aldA, DK49_3017.
Chloroacetic acid <=> Glycolate. Chloroacetic acid + H2O <=> Glycolate + Hydrochloric acid (R05287, EC 3.8.1.2). Catalysed by 2-haloacid dehalogenase: DK49_286, dehII (DK49_355).
trans-3-Chloro-2-propene-1-ol <=> trans-3-Chloroallyl aldehyde. trans-3-Chloro-2-propene-1-ol + NAD+ <=> trans-3-Chloroallyl aldehyde + NADH + H+ (R05233, EC 1.1.1.1). Catalysed by alcohol dehydrogenase: DK49_2752, DK49_622; S-(hydroxymethyl)glutathione dehydrogenase / alcohol dehydrogenase: DK49_1996; alcohol dehydrogenase, propanol-preferring: DK49_2066, DK49_825.
trans-3-Chloroallyl aldehyde <=> trans-3-Chloroacrylic acid. trans-3-Chloroallyl aldehyde + H2O <=> trans-3-Chloroacrylic acid + 2 H+ (R05237, EC 1.2.1.3). Catalysed by aldehyde dehydrogenase (NAD+): DK49_2065, aldA, DK49_3017.
cis-3-Chloro-2-propene-1-ol <=> cis-3-Chloroallyl aldehyde. cis-3-Chloro-2-propene-1-ol + NAD+ <=> cis-3-Chloroallyl aldehyde + NADH + H+ (R05234, EC 1.1.1.1). Catalysed by alcohol dehydrogenase: DK49_2752, DK49_622; S-(hydroxymethyl)glutathione dehydrogenase / alcohol dehydrogenase: DK49_1996; alcohol dehydrogenase, propanol-preferring: DK49_2066, DK49_825.
cis-3-Chloroallyl aldehyde <=> cis-3-Chloroacrylic acid. cis-3-Chloroallyl aldehyde + H2O <=> cis-3-Chloroacrylic acid + 2 H+ (R05238, EC 1.2.1.3). Catalysed by aldehyde dehydrogenase (NAD+): DK49_2065, aldA, DK49_3017.
3-Vinylcatechol <=> 2-Hydroxy-6-oxoocta-2,4,7-trienoate. 3-Vinylcatechol + Oxygen <=> 2-Hydroxy-6-oxoocta-2,4,7-trienoate (R05404, EC 1.13.11.2). Catalysed by catechol 2,3-dioxygenase: DK49_618.
Phenylpropanoate <=> cis-3-(Carboxy-ethyl)-3,5-cyclo-hexadiene-1,2-diol. Phenylpropanoate + Oxygen + NADH + H+ <=> cis-3-(Carboxy-ethyl)-3,5-cyclo-hexadiene-1,2-diol + NAD+ (R06782, EC 1.14.12.19). Catalysed by 3-phenylpropionate/trans-cinnamate dioxygenase ferredoxin reductase component: thcD.
4-Chlorocatechol <=> 5-Chloro-2-hydroxymuconic semialdehyde. 4-Chlorocatechol + Oxygen <=> 5-Chloro-2-hydroxymuconic semialdehyde (R05406, EC 1.13.11.2). Catalysed by catechol 2,3-dioxygenase: DK49_618.
Lactoyl-CoA <=> (S)-Lactate. Lactoyl-CoA + Acetate <=> (S)-Lactate + Acetyl-CoA (R05508, EC 2.8.3.1). Catalysed by propionate CoA-transferase: DK49_1738.
D-Mannonate <=> 2-Dehydro-3-deoxy-D-gluconate. D-Mannonate <=> 2-Dehydro-3-deoxy-D-gluconate + H2O (R05606, EC 4.2.1.8). Catalysed by mannonate dehydratase: uxuA (DK49_2829).
1-Hydroxymethylnaphthalene <=> 1-Naphthaldehyde. 1-Hydroxymethylnaphthalene + NAD+ <=> 1-Naphthaldehyde + NADH + H+ (R06917, EC 1.1.1.1). Catalysed by alcohol dehydrogenase: DK49_2752, DK49_622; S-(hydroxymethyl)glutathione dehydrogenase / alcohol dehydrogenase: DK49_1996; alcohol dehydrogenase, propanol-preferring: DK49_2066, DK49_825.
(2-Naphthyl)methanol <=> 2-Naphthaldehyde. (2-Naphthyl)methanol + NAD+ <=> 2-Naphthaldehyde + NADH + H+ (R06927, EC 1.1.1.1). Catalysed by alcohol dehydrogenase: DK49_2752, DK49_622; S-(hydroxymethyl)glutathione dehydrogenase / alcohol dehydrogenase: DK49_1996; alcohol dehydrogenase, propanol-preferring: DK49_2066, DK49_825.
2-Phenylacetamide <=> Phenylacetic acid. 2-Phenylacetamide + H2O <=> Phenylacetic acid + Ammonia (R02540, EC 3.5.1.4). Catalysed by amidase: DK49_2205, DK49_3101.
Benzamide <=> Benzoate. Benzamide + H2O <=> Benzoate + Ammonia (R05590, EC 3.5.1.4). Catalysed by amidase: DK49_2205, DK49_3101.
Trinitrotoluene <=> 4-Hydroxylamino-2,6-dinitrotoluene. Trinitrotoluene + 2 NADPH + 2 H+ <=> 4-Hydroxylamino-2,6-dinitrotoluene + 2 NADP+ + H2O (R08014, EC 1.-.-.-). Catalysed by N-ethylmaleimide reductase: DK49_2906.
Trinitrotoluene <=> 4-Hydroxylamino-2,6-dinitrotoluene. Trinitrotoluene + 2 NADH + 2 H+ <=> 4-Hydroxylamino-2,6-dinitrotoluene + 2 NAD+ + H2O (R08017, EC 1.-.-.-). Catalysed by N-ethylmaleimide reductase: DK49_2906.
Trinitrotoluene <=> 2-Hydroxylamino-4,6-dinitrotoluene. Trinitrotoluene + 2 NADH + 2 H+ <=> 2-Hydroxylamino-4,6-dinitrotoluene + 2 NAD+ + H2O (R08042, EC 1.-.-.-). Catalysed by N-ethylmaleimide reductase: DK49_2906.
L-Fuconate <=> 2-Dehydro-3-deoxy-L-fuconate. L-Fuconate <=> 2-Dehydro-3-deoxy-L-fuconate + H2O (R03688, EC 4.2.1.68). Catalysed by L-fuconate dehydratase: DK49_26.
2-Dehydro-3-deoxy-L-fuconate <=> 2,4-Diketo-3-deoxy-L-fuconate. 2-Dehydro-3-deoxy-L-fuconate + NAD+ <=> 2,4-Diketo-3-deoxy-L-fuconate + NADH + H+ (R10690, EC 1.1.1.434). Catalysed by 2-dehydro-3-deoxy-L-fuconate 4-dehydrogenase: bdh2 (DK49_24).
1D-chiro-Inositol <=> 1-Keto-D-chiro-inositol. 1D-chiro-Inositol + NAD+ <=> 1-Keto-D-chiro-inositol + NADH + H+ (R09951, EC 1.1.1.369). Catalysed by myo-inositol 2-dehydrogenase / D-chiro-inositol 1-dehydrogenase: idhA.

## Other genes on the map
DK49_1086: rbsD / FucU transport family protein [K02431; EC 5.1.3.29]
DK49_786: ferredoxin, 2Fe-2S [K04755]

## Modules complete in this genome
Pentose phosphate pathway (Pentose phosphate cycle) (M00004)
Pentose phosphate pathway, oxidative phase, glucose-6P => ribulose-5P (M00006)
Pentose phosphate pathway, non-oxidative phase, fructose-6P => ribose-5P (M00007)
Entner-Doudoroff pathway, glucose-6P => glyceraldehyde-3P + pyruvate (M00008)
Assimilatory sulfate reduction, sulfate => H2S (M00176)
Denitrification, nitrate => nitrogen (M00529)
CAM (Crassulacean acid metabolism), light (M00169)
